Flavonoid, isoflavonoid, and polyphenol metabolism in Pseudomonas aeruginosa C3719
Subsystem of AGORA2 Pseudomonas aeruginosa C3719, a genome-scale metabolic model of Pseudomonas aeruginosa C3719, version 2.01. It holds 29 reactions and 31 genes.
Reactions are grouped by the subsystem they have in other AGORA2 strains.

1. S-Adenosyl-L-methionine:zymosterol C-methyltransferase
   S-Adenosyl-L-methionine + zymosterol <-> S-Adenosyl-L-homocysteine + Fecosterol + H+  (cytoplasm)
   Genes: WP_003117224.1 or WP_003110588.1 or PACG_RS26715

2. S-Adenosyl-L-methionine: Cycloartenol Methyltransferase
   S-Adenosyl-L-methionine + Cycloartenol <-> 24-Methylenecycloartanol + S-Adenosyl-L-homocysteine + H+  (cytoplasm)
   Genes: WP_003110588.1 or WP_003117224.1 or PACG_RS26715

3. S-Adenosyl-L-methionine:cytochrome-c-L-lysine N6-methyltransferase
   Protein N6,N6-dimethyl-L-lysine + S-Adenosyl-L-methionine <-> Protein N6,N6,N6-trimethyl-L-lysine + S-Adenosyl-L-homocysteine  (cytoplasm)
   Genes: PACG_RS19935

4. S-Adenosyl-L-methionine:calmodulin-L-lysine N6-methyltransferase
   S-Adenosyl-L-methionine + Calmodulin L-lysine <-> S-Adenosyl-L-homocysteine + Calmodulin N6-methyl-L-lysine + H+  (cytoplasm)
   Genes: PACG_RS19935

5. S-adenosyl-L-methionine:16-methoxy-2,3-dihydro-3-hydroxytabersonine N-methyltransferase
   16-Methoxy-2,3-dihydro-3-hydroxytabersonine + S-Adenosyl-L-methionine <-> S-Adenosyl-L-homocysteine + Deacetoxyvindoline + H+  (cytoplasm)
   Genes: WP_003087450.1 or WP_003095147.1 or PACG_RS32505 or PACG_RS12510

6. S-Adenosyl-L-methionine:5,7,4-trihydroxyflavone 4-O-methyltransferase
   S-Adenosyl-L-methionine + Apigenin <-> Acacetin + S-Adenosyl-L-homocysteine + H+  (cytoplasm)
   Genes: PACG_RS28545

7. 2,7-dihydroxy-4-methoxyisoflavanone hydro-lyase
   2,7-Dihydroxy-4-methoxyisoflavanone <-> Formononetin + H2O  (cytoplasm)
   Genes: WP_003103182.1

8. Deoxylimonate A-ring-lactonohydrolase
   Deoxylimonate + H2O <-> Deoxylimononic acid D-ring-lactone + H+  (cytoplasm)
   Genes: PACG_RS26895 or PACG_RS20570 or WP_003122122.1

9. Malonyl-CoA:flavonol-3-O-beta-D-glucoside malonyltransferase
   Flavonol 3-O-D-glucoside + Malonyl-CoA <-> CoA + Flavonol 3-O-(6-O-malonyl-beta-D-glucoside)  (cytoplasm)
   Genes: WP_004347605.1

10. malonyl-CoA:flavonol-3-O-beta-D-glucoside 6-O-malonyltransferase
   Isotrifoliin + Malonyl-CoA <-> CoA + Quercetin 3-O-malonylglucoside  (cytoplasm)
   Genes: WP_004347605.1

11. hydroxycinnamoyl-CoA:anthocyanidin 3,5-diglucoside 5-O-glucoside-6-O-hydroxycinnamoyltransferase
   Caffeoyl-CoA + Pelargonidin 3,5-di-beta-D-glucoside <-> CoA + H+ + Pelargonidin 3-glucoside 5-caffeoylglucoside  (cytoplasm)
   Genes: PACG_RS28515

12. hydroxycinnamoyl-CoA:anthocyanidin 3,5-diglucoside 5-O-glucoside-6-O-hydroxycinnamoyltransferase
   Caffeoyl-CoA + Delphinidin 3,5-diglucoside <-> CoA + Delphinidin 3-glucoside 5-caffoyl-glucoside + H+  (cytoplasm)
   Genes: PACG_RS28515

13. hydroxycinnamoyl-CoA:anthocyanidin 3,5-diglucoside 5-O-glucoside-6-O-hydroxycinnamoyltransferase
   4-coumaroyl-CoA(4-) + Pelargonidin 3,5-di-beta-D-glucoside <-> Pelargonidin 3-O-beta-D-glucoside 5-O-(6-coumaroyl-beta-D-glucoside) + CoA  (cytoplasm)
   Genes: PACG_RS28515

14. hydroxycinnamoyl-CoA:anthocyanidin 3,5-diglucoside 5-O-glucoside-6-O-hydroxycinnamoyltransferase
   4-coumaroyl-CoA(4-) + Delphinidin 3,5-diglucoside <-> Delphinidin 3-O-beta-D-glucoside 5-O-(6-coumaroyl-beta-D-glucoside) + CoA  (cytoplasm)
   Genes: PACG_RS28515

15. hydroxycinnamoyl-CoA:anthocyanidin 3,5-diglucoside 5-O-glucoside-6-O-hydroxycinnamoyltransferase
   Caffeoyl-CoA + Cyanin <-> Cyanidin 3-glucoside 5-caffeoylglucoside + CoA + H+  (cytoplasm)
   Genes: PACG_RS28515

16. hydroxycinnamoyl-CoA:anthocyanidin 3,5-diglucoside 5-O-glucoside-6-O-hydroxycinnamoyltransferase
   4-coumaroyl-CoA(4-) + Cyanin <-> Cyanidin 3-O-beta-D-glucoside 5-O-(6-coumaroyl-beta-D-glucoside) + CoA  (cytoplasm)
   Genes: PACG_RS28515

17. 2-hydroxy-2,3-dihydrogenistein hydro-lyase (genistein-forming)
   2-Hydroxy-2,3-dihydrogenistein <-> Genistein + H2O  (cytoplasm)
   Genes: WP_003103182.1

18. Kievitone-hydrate hydro-lyase
   Kievitone hydrate <-> H2O + Kievitone  (cytoplasm)
   Genes: PACG_RS08180

19. Malonyl-CoA:cinnamoyl-CoA malonyltransferase (cyclizing)
   Cinnamoyl-CoA + 2 H+ + 3 Malonyl-CoA <-> 4 CO2 + 4 CoA + Pinosylvin  (cytoplasm)
   Genes: PACG_RS32965

20. Malonyl-CoA:anthranilate N-malonyltransferase
   anthranilate + Malonyl-CoA <-> CoA + N-Malonylanthranilate  (cytoplasm)
   Genes: WP_004345494.1 or PACG_RS22270

21. 4-Methylcatechol:oxygen 1,2-oxidoreductase(decyclizing)
   4-Methylcatechol + O2 <-> 3-Methyl-cis,cis-muconate + 2 H+  (cytoplasm)
   Genes: PACG_RS16665 or WP_003122649.1

22. (R)-mandelate:NAD+ 2-oxidoreductase
   NAD+ + (R)-Mandelate <-> Benzoylformate + H+ + NADH  (cytoplasm)
   Genes: PACG_RS20600 or WP_003111187.1 or PACG_RS19705

23. Feruloyl-CoA:quinate O-(hydroxycinnamoyl)transferase
   Feruloyl-CoA + Quinate <-> CoA + H+ + O-Feruloylquinate  (cytoplasm)
   Genes: PACG_RS36325

24. quercetin:oxygen 2,3-oxidoreductase (decyclizing)
   O2 + Quercetin <-> 2-Protocatechoylphloroglucinolcarboxylate + carbon monoxide  (cytoplasm)
   Genes: WP_003109175.1 or WP_003082486.1

25. (R)-(+)-Citronellal:NAD+ Oxidoreductase
   H2O + NAD+ + (R)-(+)-Citronellal <-> Citronellate + 2 H+ + NADH  (cytoplasm)
   Genes: PACG_RS20600 or WP_003111187.1 or PACG_RS19705

26. (S)-(-)-Citronellal:NAD+ Oxidoreductase
   H2O + NAD+ + (S)-3,7-Dimethyloct-6-enal <-> Citronellate + 2 H+ + NADH  (cytoplasm)
   Genes: PACG_RS20600 or WP_003111187.1 or PACG_RS19705

27. 2,7,4-trihydroxyisoflavanone hydro-lyase (daidzein-forming)
   2,7,4-Trihydroxyisoflavanone <-> Daidzein + H2O  (cytoplasm)
   Genes: WP_003103182.1

28. thiomorpholine-3-carboxylate:NADP+ 5,6-oxidoreductase
   NADP+ + Thiomorpholine 3-carboxylate <-> 3,4-Dehydrothiomorpholine-3-carboxylate + H+ + NADPH  (cytoplasm)
   Genes: WP_003089470.1 or PACG_RS21295 or PACG_RS15945 or WP_003082483.1

29. thiomorpholine-3-carboxylate:NAD+ 5,6-oxidoreductase
   NAD+ + Thiomorpholine 3-carboxylate <-> 3,4-Dehydrothiomorpholine-3-carboxylate + H+ + NADH  (cytoplasm)
   Genes: WP_003089470.1 or PACG_RS21295 or PACG_RS15945 or WP_003082483.1